# Thiamine metabolism - Treponema pallidum subsp. pallidum DAL-1
KEGG pathway tpu00730
Organism: Treponema pallidum subsp. pallidum DAL-1 (Prokaryotes > Bacteria > Spirochaetota > Treponema)
The steps and any description are KEGG's general ones. This genome's genes are matched to them by orthology.
Class: Metabolism > Metabolism of cofactors and vitamins

## Reactions
  Adenylyl-[sulfur-carrier protein] => Thiocarboxy-[sulfur-carrier protein]. [Enzyme]-S-sulfanylcysteine + Adenylyl-[sulfur-carrier protein] + Reduced acceptor <=> AMP + Thiocarboxy-[sulfur-carrier protein] + [Enzyme]-cysteine + Acceptor (R07461, EC 2.8.1.4). Catalysed by tRNA uracil 4-sulfurtransferase: thiI (TPADAL_0559).
  Thiamine => Thiamin diphosphate. ATP + Thiamine <=> AMP + Thiamin diphosphate (R00619, EC 2.7.6.2). Catalysed by thiamine pyrophosphokinase: TPADAL_0518.
  Thiamin diphosphate => Thiamin triphosphate. Thiamin diphosphate + ADP <=> Thiamin triphosphate + AMP (R11319, EC 2.7.4.3). Catalysed by adenylate kinase: adk (TPADAL_0595).
  D-Glyceraldehyde 3-phosphate + Pyruvate => 1-Deoxy-D-xylulose 5-phosphate. Pyruvate + D-Glyceraldehyde 3-phosphate <=> 1-Deoxy-D-xylulose 5-phosphate + CO2 (R05636, EC 2.2.1.7). Catalysed by 1-deoxy-D-xylulose-5-phosphate synthase: dxs (TPADAL_0824).
  [Enzyme]-cysteine + L-Cysteine => [Enzyme]-S-sulfanylcysteine. [Enzyme]-cysteine + L-Cysteine <=> [Enzyme]-S-sulfanylcysteine + L-Alanine (R07460, EC 2.8.1.7). Catalysed by cysteine desulfurase: nifS (TPADAL_0863).
